SLIME reaction in an organism or community that the file does not name (part 2 of 2)
Subsystem of tarmodelspombe (hongzhonglu/AlphaGEM), a genome-scale metabolic model of an organism or community that the file does not name. It holds 188 reactions.

- triglyceride (1-16:1, 2-16:1, 3-18:1) [erm] → 0.829342 triglyceride backbone [erm] + 0.508826 C16:1 chain [cytosol] + 0.282467 C18:1 chain [cytosol]. triglyceride (1-16:1, 2-16:1, 3-18:1) [endoplasmic reticulum membrane] SLIME rxn, no gene assigned. pseudo-reaction part of the SLIMEr formalism (PR #112); units in mg/gDWh
- triglyceride (1-16:1, 2-18:1, 3-18:1) [erm] → 0.857395 triglyceride backbone [erm] + 0.254413 C16:1 chain [cytosol] + 0.564934 C18:1 chain [cytosol]. triglyceride (1-16:1, 2-18:1, 3-18:1) [endoplasmic reticulum membrane] SLIME rxn, no gene assigned. pseudo-reaction part of the SLIMEr formalism (PR #112); units in mg/gDWh
- triglyceride (1-18:0, 2-16:1, 3-18:1) [erm] → 0.859411 triglyceride backbone [erm] + 0.254413 C16:1 chain [cytosol] + 0.284483 C18:0 chain [cytosol] + 0.282467 C18:1 chain [cytosol]. triglyceride (1-18:0, 2-16:1, 3-18:1) [endoplasmic reticulum membrane] SLIME rxn, no gene assigned. pseudo-reaction part of the SLIMEr formalism (PR #112); units in mg/gDWh
- triglyceride (1-18:0, 2-18:1, 3-18:1) [erm] → 0.887465 triglyceride backbone [erm] + 0.284483 C18:0 chain [cytosol] + 0.564934 C18:1 chain [cytosol]. triglyceride (1-18:0, 2-18:1, 3-18:1) [endoplasmic reticulum membrane] SLIME rxn, no gene assigned. pseudo-reaction part of the SLIMEr formalism (PR #112); units in mg/gDWh
- triglyceride (1-18:1, 2-16:1, 3-18:1) [erm] → 0.857395 triglyceride backbone [erm] + 0.254413 C16:1 chain [cytosol] + 0.564934 C18:1 chain [cytosol]. triglyceride (1-18:1, 2-16:1, 3-18:1) [endoplasmic reticulum membrane] SLIME rxn, no gene assigned. pseudo-reaction part of the SLIMEr formalism (PR #112); units in mg/gDWh
- triglyceride (1-18:1, 2-18:1, 3-18:1) [erm] → 0.885449 triglyceride backbone [erm] + 0.8474 C18:1 chain [cytosol]. triglyceride (1-18:1, 2-18:1, 3-18:1) [endoplasmic reticulum membrane] SLIME rxn, no gene assigned. pseudo-reaction part of the SLIMEr formalism (PR #112); units in mg/gDWh
- ceramide-1 (C24) [Golgi apparatus] → 0.652142 ceramide backbone [Golgi apparatus] + 0.284483 C18:0 chain [cytosol] + 0.368644 C24:0 chain [cytosol]. ceramide-1 (C24) [Golgi] SLIME rxn, no gene assigned. pseudo-reaction part of the SLIMEr formalism (PR #112); units in mg/gDWh
- ceramide-1 (C26) [Golgi apparatus] → 0.680196 ceramide backbone [Golgi apparatus] + 0.284483 C18:0 chain [cytosol] + 0.396698 C26:0 chain [cytosol]. ceramide-1 (C26) [Golgi] SLIME rxn, no gene assigned. pseudo-reaction part of the SLIMEr formalism (PR #112); units in mg/gDWh
- ceramide-2 (C24) [Golgi apparatus] → 0.668141 ceramide backbone [Golgi apparatus] + 0.284483 C18:0 chain [cytosol] + 0.368644 C24:0 chain [cytosol]. ceramide-2 (C24) [Golgi] SLIME rxn, no gene assigned. pseudo-reaction part of the SLIMEr formalism (PR #112); units in mg/gDWh
- ceramide-2 (C26) [Golgi apparatus] → 0.696195 ceramide backbone [Golgi apparatus] + 0.284483 C18:0 chain [cytosol] + 0.396698 C26:0 chain [cytosol]. ceramide-2 (C26) [Golgi] SLIME rxn, no gene assigned. pseudo-reaction part of the SLIMEr formalism (PR #112); units in mg/gDWh
- ceramide-2' (C24) [Golgi apparatus] → 0.668141 ceramide backbone [Golgi apparatus] + 0.284483 C18:0 chain [cytosol] + 0.368644 C24:0 chain [cytosol]. ceramide-2' (C24) [Golgi] SLIME rxn, no gene assigned. pseudo-reaction part of the SLIMEr formalism (PR #112); units in mg/gDWh
- ceramide-2' (C26) [Golgi apparatus] → 0.696195 ceramide backbone [Golgi apparatus] + 0.284483 C18:0 chain [cytosol] + 0.396698 C26:0 chain [cytosol]. ceramide-2' (C26) [Golgi] SLIME rxn, no gene assigned. pseudo-reaction part of the SLIMEr formalism (PR #112); units in mg/gDWh
- ceramide-3 (C24) [Golgi apparatus] → 0.684141 ceramide backbone [Golgi apparatus] + 0.284483 C18:0 chain [cytosol] + 0.368644 C24:0 chain [cytosol]. ceramide-3 (C24) [Golgi] SLIME rxn, no gene assigned. pseudo-reaction part of the SLIMEr formalism (PR #112); units in mg/gDWh
- ceramide-3 (C26) [Golgi apparatus] → 0.712194 ceramide backbone [Golgi apparatus] + 0.284483 C18:0 chain [cytosol] + 0.396698 C26:0 chain [cytosol]. ceramide-3 (C26) [Golgi] SLIME rxn, no gene assigned. pseudo-reaction part of the SLIMEr formalism (PR #112); units in mg/gDWh
- ceramide-4 (C24) [Golgi apparatus] → 0.70014 ceramide backbone [Golgi apparatus] + 0.284483 C18:0 chain [cytosol] + 0.368644 C24:0 chain [cytosol]. ceramide-4 (C24) [Golgi] SLIME rxn, no gene assigned. pseudo-reaction part of the SLIMEr formalism (PR #112); units in mg/gDWh
- ceramide-4 (C26) [Golgi apparatus] → 0.728194 ceramide backbone [Golgi apparatus] + 0.284483 C18:0 chain [cytosol] + 0.396698 C26:0 chain [cytosol]. ceramide-4 (C26) [Golgi] SLIME rxn, no gene assigned. pseudo-reaction part of the SLIMEr formalism (PR #112); units in mg/gDWh
- phytosphingosine [er] → 0.317513 long-chain base backbone [er] + 0.284483 C18:0 chain [cytosol]. phytosphingosine [endoplasmic reticulum] SLIME rxn, no gene assigned. pseudo-reaction part of the SLIMEr formalism (PR #112); units in mg/gDWh
- phytosphingosine 1-phosphate [er] → 0.397493 long-chain base phosphate backbone [er] + 0.284483 C18:0 chain [cytosol]. phytosphingosine 1-phosphate [endoplasmic reticulum] SLIME rxn, no gene assigned. pseudo-reaction part of the SLIMEr formalism (PR #112); units in mg/gDWh
- sphinganine [er] → 0.302521 long-chain base backbone [er] + 0.284483 C18:0 chain [cytosol]. sphinganine [endoplasmic reticulum] SLIME rxn, no gene assigned. pseudo-reaction part of the SLIMEr formalism (PR #112); units in mg/gDWh
- sphinganine 1-phosphate [er] → 0.380485 long-chain base phosphate backbone [er] + 0.284483 C18:0 chain [cytosol]. sphinganine 1-phosphate [endoplasmic reticulum] SLIME rxn, no gene assigned. pseudo-reaction part of the SLIMEr formalism (PR #112); units in mg/gDWh
- phosphatidate (1-16:0, 2-16:1) [erm] → 0.64487 phosphatidate backbone [erm] + 0.256429 C16:0 chain [cytosol] + 0.254413 C16:1 chain [cytosol]. phosphatidate (1-16:0, 2-16:1) [endoplasmic reticulum membrane] SLIME rxn, no gene assigned. pseudo-reaction part of the SLIMEr formalism (PR #112); units in mg/gDWh
- phosphatidate (1-16:0, 2-18:1) [erm] → 0.67494 phosphatidate backbone [erm] + 0.256429 C16:0 chain [cytosol] + 0.282467 C18:1 chain [cytosol]. phosphatidate (1-16:0, 2-18:1) [endoplasmic reticulum membrane] SLIME rxn, no gene assigned. pseudo-reaction part of the SLIMEr formalism (PR #112); units in mg/gDWh
- phosphatidate (1-16:1, 2-16:1) [erm] → 0.64487 phosphatidate backbone [erm] + 0.508826 C16:1 chain [cytosol]. phosphatidate (1-16:1, 2-16:1) [endoplasmic reticulum membrane] SLIME rxn, no gene assigned. pseudo-reaction part of the SLIMEr formalism (PR #112); units in mg/gDWh
- phosphatidate (1-16:1, 2-18:1) [erm] → 0.672924 phosphatidate backbone [erm] + 0.254413 C16:1 chain [cytosol] + 0.282467 C18:1 chain [cytosol]. phosphatidate (1-16:1, 2-18:1) [endoplasmic reticulum membrane] SLIME rxn, no gene assigned. pseudo-reaction part of the SLIMEr formalism (PR #112); units in mg/gDWh
- phosphatidate (1-18:0, 2-16:1) [erm] → 0.67494 phosphatidate backbone [erm] + 0.254413 C16:1 chain [cytosol] + 0.284483 C18:0 chain [cytosol]. phosphatidate (1-18:0, 2-16:1) [endoplasmic reticulum membrane] SLIME rxn, no gene assigned. pseudo-reaction part of the SLIMEr formalism (PR #112); units in mg/gDWh
- phosphatidate (1-18:0, 2-18:1) [erm] → 0.702993 phosphatidate backbone [erm] + 0.284483 C18:0 chain [cytosol] + 0.282467 C18:1 chain [cytosol]. phosphatidate (1-18:0, 2-18:1) [endoplasmic reticulum membrane] SLIME rxn, no gene assigned. pseudo-reaction part of the SLIMEr formalism (PR #112); units in mg/gDWh
- phosphatidate (1-18:1, 2-16:1) [erm] → 0.672924 phosphatidate backbone [erm] + 0.254413 C16:1 chain [cytosol] + 0.282467 C18:1 chain [cytosol]. phosphatidate (1-18:1, 2-16:1) [endoplasmic reticulum membrane] SLIME rxn, no gene assigned. pseudo-reaction part of the SLIMEr formalism (PR #112); units in mg/gDWh
- phosphatidate (1-18:1, 2-18:1) [erm] → 0.700978 phosphatidate backbone [erm] + 0.564934 C18:1 chain [cytosol]. phosphatidate (1-18:1, 2-18:1) [endoplasmic reticulum membrane] SLIME rxn, no gene assigned. pseudo-reaction part of the SLIMEr formalism (PR #112); units in mg/gDWh
- diglyceride (1-16:0, 2-16:1) [erm] → 0.568922 diglyceride backbone [erm] + 0.256429 C16:0 chain [cytosol] + 0.254413 C16:1 chain [cytosol]. diglyceride (1-16:0, 2-16:1) [endoplasmic reticulum membrane] SLIME rxn, no gene assigned. pseudo-reaction part of the SLIMEr formalism (PR #112); units in mg/gDWh
- diglyceride (1-16:0, 2-18:1) [erm] → 0.59496 diglyceride backbone [erm] + 0.256429 C16:0 chain [cytosol] + 0.282467 C18:1 chain [cytosol]. diglyceride (1-16:0, 2-18:1) [endoplasmic reticulum membrane] SLIME rxn, no gene assigned. pseudo-reaction part of the SLIMEr formalism (PR #112); units in mg/gDWh
- diglyceride (1-16:1, 2-16:1) [erm] → 0.56489 diglyceride backbone [erm] + 0.508826 C16:1 chain [cytosol]. diglyceride (1-16:1, 2-16:1) [endoplasmic reticulum membrane] SLIME rxn, no gene assigned. pseudo-reaction part of the SLIMEr formalism (PR #112); units in mg/gDWh
- diglyceride (1-16:1, 2-18:1) [erm] → 0.592944 diglyceride backbone [erm] + 0.254413 C16:1 chain [cytosol] + 0.282467 C18:1 chain [cytosol]. diglyceride (1-16:1, 2-18:1) [endoplasmic reticulum membrane] SLIME rxn, no gene assigned. pseudo-reaction part of the SLIMEr formalism (PR #112); units in mg/gDWh
- diglyceride (1-18:0, 2-16:1) [erm] → 0.59496 diglyceride backbone [erm] + 0.254413 C16:1 chain [cytosol] + 0.284483 C18:0 chain [cytosol]. diglyceride (1-18:0, 2-16:1) [endoplasmic reticulum membrane] SLIME rxn, no gene assigned. pseudo-reaction part of the SLIMEr formalism (PR #112); units in mg/gDWh
- diglyceride (1-18:0, 2-18:1) [erm] → 0.623014 diglyceride backbone [erm] + 0.284483 C18:0 chain [cytosol] + 0.282467 C18:1 chain [cytosol]. diglyceride (1-18:0, 2-18:1) [endoplasmic reticulum membrane] SLIME rxn, no gene assigned. pseudo-reaction part of the SLIMEr formalism (PR #112); units in mg/gDWh
- diglyceride (1-18:1, 2-16:1) [erm] → 0.592944 diglyceride backbone [erm] + 0.254413 C16:1 chain [cytosol] + 0.282467 C18:1 chain [cytosol]. diglyceride (1-18:1, 2-16:1) [endoplasmic reticulum membrane] SLIME rxn, no gene assigned. pseudo-reaction part of the SLIMEr formalism (PR #112); units in mg/gDWh
- diglyceride (1-18:1, 2-18:1) [erm] → 0.620998 diglyceride backbone [erm] + 0.564934 C18:1 chain [cytosol]. diglyceride (1-18:1, 2-18:1) [endoplasmic reticulum membrane] SLIME rxn, no gene assigned. pseudo-reaction part of the SLIMEr formalism (PR #112); units in mg/gDWh
- sn-2-acyl-1-lysophosphatidylinositol (16:1) [erm] → 0.564567 sn-2-acyl-1-lysophosphatidylinositol backbone [erm] + 0.254413 C16:1 chain [cytosol]. sn-2-acyl-1-lysophosphatidylinositol (16:1) [endoplasmic reticulum membrane] SLIME rxn, no gene assigned. pseudo-reaction part of the SLIMEr formalism (PR #112); units in mg/gDWh
- sn-2-acyl-1-lysophosphatidylinositol (18:1) [erm] → 0.592621 sn-2-acyl-1-lysophosphatidylinositol backbone [erm] + 0.282467 C18:1 chain [cytosol]. sn-2-acyl-1-lysophosphatidylinositol (18:1) [endoplasmic reticulum membrane] SLIME rxn, no gene assigned. pseudo-reaction part of the SLIMEr formalism (PR #112); units in mg/gDWh
- phosphatidylglycerol (1-16:0, 2-16:1) [mitochondrial membrane] → 0.720965 phosphatidylglycerol backbone [mitochondrial membrane] + 0.256429 C16:0 chain [cytosol] + 0.254413 C16:1 chain [cytosol]. phosphatidylglycerol (1-16:0, 2-16:1) [mitochondrial membrane] SLIME rxn, no gene assigned. pseudo-reaction part of the SLIMEr formalism (PR #112); units in mg/gDWh
- phosphatidylglycerol (1-16:1, 2-16:1) [mitochondrial membrane] → 0.71895 phosphatidylglycerol backbone [mitochondrial membrane] + 0.508826 C16:1 chain [cytosol]. phosphatidylglycerol (1-16:1, 2-16:1) [mitochondrial membrane] SLIME rxn, no gene assigned. pseudo-reaction part of the SLIMEr formalism (PR #112); units in mg/gDWh
- phosphatidylglycerol (1-18:0, 2-16:1) [mitochondrial membrane] → 0.749019 phosphatidylglycerol backbone [mitochondrial membrane] + 0.254413 C16:1 chain [cytosol] + 0.284483 C18:0 chain [cytosol]. phosphatidylglycerol (1-18:0, 2-16:1) [mitochondrial membrane] SLIME rxn, no gene assigned. pseudo-reaction part of the SLIMEr formalism (PR #112); units in mg/gDWh
- phosphatidylglycerol (1-18:1, 2-16:1) [mitochondrial membrane] → 0.747003 phosphatidylglycerol backbone [mitochondrial membrane] + 0.254413 C16:1 chain [cytosol] + 0.282467 C18:1 chain [cytosol]. phosphatidylglycerol (1-18:1, 2-16:1) [mitochondrial membrane] SLIME rxn, no gene assigned. pseudo-reaction part of the SLIMEr formalism (PR #112); units in mg/gDWh
- phosphatidylglycerol (1-16:0, 2-18:1) [mitochondrial membrane] → 0.749019 phosphatidylglycerol backbone [mitochondrial membrane] + 0.256429 C16:0 chain [cytosol] + 0.282467 C18:1 chain [cytosol]. phosphatidylglycerol (1-16:0, 2-18:1) [mitochondrial membrane] SLIME rxn, no gene assigned. pseudo-reaction part of the SLIMEr formalism (PR #112); units in mg/gDWh
- phosphatidylglycerol (1-16:1, 2-18:1) [mitochondrial membrane] → 0.747003 phosphatidylglycerol backbone [mitochondrial membrane] + 0.254413 C16:1 chain [cytosol] + 0.282467 C18:1 chain [cytosol]. phosphatidylglycerol (1-16:1, 2-18:1) [mitochondrial membrane] SLIME rxn, no gene assigned. pseudo-reaction part of the SLIMEr formalism (PR #112); units in mg/gDWh
- cardiolipin (1-16:0, 2-16:1, 3-16:0, 4-16:1) [mitochondrial membrane] → 1.35185 cardiolipin backbone [mitochondrial membrane] + 0.512858 C16:0 chain [cytosol] + 0.508826 C16:1 chain [cytosol]. cardiolipin (1-16:0, 2-16:1, 3-16:0, 4-16:1) [mitochondrial membrane] SLIME rxn, no gene assigned. pseudo-reaction part of the SLIMEr formalism (PR #112); units in mg/gDWh
- cardiolipin (1-16:0, 2-16:1, 3-16:1, 4-16:1) [mitochondrial membrane] → 1.34782 cardiolipin backbone [mitochondrial membrane] + 0.256429 C16:0 chain [cytosol] + 0.763239 C16:1 chain [cytosol]. cardiolipin (1-16:0, 2-16:1, 3-16:1, 4-16:1) [mitochondrial membrane] SLIME rxn, no gene assigned. pseudo-reaction part of the SLIMEr formalism (PR #112); units in mg/gDWh
- cardiolipin (1-16:0, 2-16:1, 3-18:0, 4-16:1) [mitochondrial membrane] → 1.37991 cardiolipin backbone [mitochondrial membrane] + 0.256429 C16:0 chain [cytosol] + 0.508826 C16:1 chain [cytosol] + 0.284483 C18:0 chain [cytosol]. cardiolipin (1-16:0, 2-16:1, 3-18:0, 4-16:1) [mitochondrial membrane] SLIME rxn, no gene assigned. pseudo-reaction part of the SLIMEr formalism (PR #112); units in mg/gDWh
- cardiolipin (1-16:0, 2-16:1, 3-18:1, 4-16:1) [mitochondrial membrane] → 1.37587 cardiolipin backbone [mitochondrial membrane] + 0.256429 C16:0 chain [cytosol] + 0.508826 C16:1 chain [cytosol] + 0.282467 C18:1 chain [cytosol]. cardiolipin (1-16:0, 2-16:1, 3-18:1, 4-16:1) [mitochondrial membrane] SLIME rxn, no gene assigned. pseudo-reaction part of the SLIMEr formalism (PR #112); units in mg/gDWh
- cardiolipin (1-16:0, 2-16:1, 3-16:0, 4-18:1) [mitochondrial membrane] → 1.37991 cardiolipin backbone [mitochondrial membrane] + 0.512858 C16:0 chain [cytosol] + 0.254413 C16:1 chain [cytosol] + 0.282467 C18:1 chain [cytosol]. cardiolipin (1-16:0, 2-16:1, 3-16:0, 4-18:1) [mitochondrial membrane] SLIME rxn, no gene assigned. pseudo-reaction part of the SLIMEr formalism (PR #112); units in mg/gDWh
- cardiolipin (1-16:0, 2-16:1, 3-16:1, 4-18:1) [mitochondrial membrane] → 1.37587 cardiolipin backbone [mitochondrial membrane] + 0.256429 C16:0 chain [cytosol] + 0.508826 C16:1 chain [cytosol] + 0.282467 C18:1 chain [cytosol]. cardiolipin (1-16:0, 2-16:1, 3-16:1, 4-18:1) [mitochondrial membrane] SLIME rxn, no gene assigned. pseudo-reaction part of the SLIMEr formalism (PR #112); units in mg/gDWh
- cardiolipin (1-16:1, 2-16:1, 3-16:0, 4-16:1) [mitochondrial membrane] → 1.34984 cardiolipin backbone [mitochondrial membrane] + 0.256429 C16:0 chain [cytosol] + 0.763239 C16:1 chain [cytosol]. cardiolipin (1-16:1, 2-16:1, 3-16:0, 4-16:1) [mitochondrial membrane] SLIME rxn, no gene assigned. pseudo-reaction part of the SLIMEr formalism (PR #112); units in mg/gDWh
- cardiolipin (1-16:1, 2-16:1, 3-16:1, 4-16:1) [mitochondrial membrane] → 1.3458 cardiolipin backbone [mitochondrial membrane] + 1.01765 C16:1 chain [cytosol]. cardiolipin (1-16:1, 2-16:1, 3-16:1, 4-16:1) [mitochondrial membrane] SLIME rxn, no gene assigned. pseudo-reaction part of the SLIMEr formalism (PR #112); units in mg/gDWh
- cardiolipin (1-16:1, 2-16:1, 3-18:0, 4-16:1) [mitochondrial membrane] → 1.37789 cardiolipin backbone [mitochondrial membrane] + 0.763239 C16:1 chain [cytosol] + 0.284483 C18:0 chain [cytosol]. cardiolipin (1-16:1, 2-16:1, 3-18:0, 4-16:1) [mitochondrial membrane] SLIME rxn, no gene assigned. pseudo-reaction part of the SLIMEr formalism (PR #112); units in mg/gDWh
- cardiolipin (1-16:1, 2-16:1, 3-18:1, 4-16:1) [mitochondrial membrane] → 1.37386 cardiolipin backbone [mitochondrial membrane] + 0.763239 C16:1 chain [cytosol] + 0.282467 C18:1 chain [cytosol]. cardiolipin (1-16:1, 2-16:1, 3-18:1, 4-16:1) [mitochondrial membrane] SLIME rxn, no gene assigned. pseudo-reaction part of the SLIMEr formalism (PR #112); units in mg/gDWh
- cardiolipin (1-16:1, 2-16:1, 3-16:0, 4-18:1) [mitochondrial membrane] → 1.37789 cardiolipin backbone [mitochondrial membrane] + 0.256429 C16:0 chain [cytosol] + 0.508826 C16:1 chain [cytosol] + 0.282467 C18:1 chain [cytosol]. cardiolipin (1-16:1, 2-16:1, 3-16:0, 4-18:1) [mitochondrial membrane] SLIME rxn, no gene assigned. pseudo-reaction part of the SLIMEr formalism (PR #112); units in mg/gDWh
- cardiolipin (1-16:1, 2-16:1, 3-16:1, 4-18:1) [mitochondrial membrane] → 1.37386 cardiolipin backbone [mitochondrial membrane] + 0.763239 C16:1 chain [cytosol] + 0.282467 C18:1 chain [cytosol]. cardiolipin (1-16:1, 2-16:1, 3-16:1, 4-18:1) [mitochondrial membrane] SLIME rxn, no gene assigned. pseudo-reaction part of the SLIMEr formalism (PR #112); units in mg/gDWh
- cardiolipin (1-18:0, 2-16:1, 3-16:0, 4-16:1) [mitochondrial membrane] → 1.37991 cardiolipin backbone [mitochondrial membrane] + 0.256429 C16:0 chain [cytosol] + 0.508826 C16:1 chain [cytosol] + 0.284483 C18:0 chain [cytosol]. cardiolipin (1-18:0, 2-16:1, 3-16:0, 4-16:1) [mitochondrial membrane] SLIME rxn, no gene assigned. pseudo-reaction part of the SLIMEr formalism (PR #112); units in mg/gDWh
- cardiolipin (1-18:0, 2-16:1, 3-16:1, 4-16:1) [mitochondrial membrane] → 1.37587 cardiolipin backbone [mitochondrial membrane] + 0.763239 C16:1 chain [cytosol] + 0.284483 C18:0 chain [cytosol]. cardiolipin (1-18:0, 2-16:1, 3-16:1, 4-16:1) [mitochondrial membrane] SLIME rxn, no gene assigned. pseudo-reaction part of the SLIMEr formalism (PR #112); units in mg/gDWh
- cardiolipin (1-18:0, 2-16:1, 3-18:0, 4-16:1) [mitochondrial membrane] → 1.40796 cardiolipin backbone [mitochondrial membrane] + 0.508826 C16:1 chain [cytosol] + 0.568965 C18:0 chain [cytosol]. cardiolipin (1-18:0, 2-16:1, 3-18:0, 4-16:1) [mitochondrial membrane] SLIME rxn, no gene assigned. pseudo-reaction part of the SLIMEr formalism (PR #112); units in mg/gDWh
- cardiolipin (1-18:0, 2-16:1, 3-18:1, 4-16:1) [mitochondrial membrane] → 1.40393 cardiolipin backbone [mitochondrial membrane] + 0.508826 C16:1 chain [cytosol] + 0.284483 C18:0 chain [cytosol] + 0.282467 C18:1 chain [cytosol]. cardiolipin (1-18:0, 2-16:1, 3-18:1, 4-16:1) [mitochondrial membrane] SLIME rxn, no gene assigned. pseudo-reaction part of the SLIMEr formalism (PR #112); units in mg/gDWh
- cardiolipin (1-18:0, 2-16:1, 3-16:0, 4-18:1) [mitochondrial membrane] → 1.40796 cardiolipin backbone [mitochondrial membrane] + 0.256429 C16:0 chain [cytosol] + 0.254413 C16:1 chain [cytosol] + 0.284483 C18:0 chain [cytosol] + 0.282467 C18:1 chain [cytosol]. cardiolipin (1-18:0, 2-16:1, 3-16:0, 4-18:1) [mitochondrial membrane] SLIME rxn, no gene assigned. pseudo-reaction part of the SLIMEr formalism (PR #112); units in mg/gDWh
- cardiolipin (1-18:0, 2-16:1, 3-16:1, 4-18:1) [mitochondrial membrane] → 1.40393 cardiolipin backbone [mitochondrial membrane] + 0.508826 C16:1 chain [cytosol] + 0.284483 C18:0 chain [cytosol] + 0.282467 C18:1 chain [cytosol]. cardiolipin (1-18:0, 2-16:1, 3-16:1, 4-18:1) [mitochondrial membrane] SLIME rxn, no gene assigned. pseudo-reaction part of the SLIMEr formalism (PR #112); units in mg/gDWh
- cardiolipin (1-18:1, 2-16:1, 3-16:0, 4-16:1) [mitochondrial membrane] → 1.37789 cardiolipin backbone [mitochondrial membrane] + 0.256429 C16:0 chain [cytosol] + 0.508826 C16:1 chain [cytosol] + 0.282467 C18:1 chain [cytosol]. cardiolipin (1-18:1, 2-16:1, 3-16:0, 4-16:1) [mitochondrial membrane] SLIME rxn, no gene assigned. pseudo-reaction part of the SLIMEr formalism (PR #112); units in mg/gDWh
- cardiolipin (1-18:1, 2-16:1, 3-16:1, 4-16:1) [mitochondrial membrane] → 1.37386 cardiolipin backbone [mitochondrial membrane] + 0.763239 C16:1 chain [cytosol] + 0.282467 C18:1 chain [cytosol]. cardiolipin (1-18:1, 2-16:1, 3-16:1, 4-16:1) [mitochondrial membrane] SLIME rxn, no gene assigned. pseudo-reaction part of the SLIMEr formalism (PR #112); units in mg/gDWh
- cardiolipin (1-18:1, 2-16:1, 3-18:0, 4-16:1) [mitochondrial membrane] → 1.40594 cardiolipin backbone [mitochondrial membrane] + 0.508826 C16:1 chain [cytosol] + 0.284483 C18:0 chain [cytosol] + 0.282467 C18:1 chain [cytosol]. cardiolipin (1-18:1, 2-16:1, 3-18:0, 4-16:1) [mitochondrial membrane] SLIME rxn, no gene assigned. pseudo-reaction part of the SLIMEr formalism (PR #112); units in mg/gDWh
- cardiolipin (1-18:1, 2-16:1, 3-18:1, 4-16:1) [mitochondrial membrane] → 1.40191 cardiolipin backbone [mitochondrial membrane] + 0.508826 C16:1 chain [cytosol] + 0.564934 C18:1 chain [cytosol]. cardiolipin (1-18:1, 2-16:1, 3-18:1, 4-16:1) [mitochondrial membrane] SLIME rxn, no gene assigned. pseudo-reaction part of the SLIMEr formalism (PR #112); units in mg/gDWh
- cardiolipin (1-18:1, 2-16:1, 3-16:0, 4-18:1) [mitochondrial membrane] → 1.40594 cardiolipin backbone [mitochondrial membrane] + 0.256429 C16:0 chain [cytosol] + 0.254413 C16:1 chain [cytosol] + 0.564934 C18:1 chain [cytosol]. cardiolipin (1-18:1, 2-16:1, 3-16:0, 4-18:1) [mitochondrial membrane] SLIME rxn, no gene assigned. pseudo-reaction part of the SLIMEr formalism (PR #112); units in mg/gDWh
- cardiolipin (1-18:1, 2-16:1, 3-16:1, 4-18:1) [mitochondrial membrane] → 1.40191 cardiolipin backbone [mitochondrial membrane] + 0.508826 C16:1 chain [cytosol] + 0.564934 C18:1 chain [cytosol]. cardiolipin (1-18:1, 2-16:1, 3-16:1, 4-18:1) [mitochondrial membrane] SLIME rxn, no gene assigned. pseudo-reaction part of the SLIMEr formalism (PR #112); units in mg/gDWh
- cardiolipin (1-16:0, 2-18:1, 3-16:0, 4-16:1) [mitochondrial membrane] → 1.37991 cardiolipin backbone [mitochondrial membrane] + 0.512858 C16:0 chain [cytosol] + 0.254413 C16:1 chain [cytosol] + 0.282467 C18:1 chain [cytosol]. cardiolipin (1-16:0, 2-18:1, 3-16:0, 4-16:1) [mitochondrial membrane] SLIME rxn, no gene assigned. pseudo-reaction part of the SLIMEr formalism (PR #112); units in mg/gDWh
- cardiolipin (1-16:0, 2-18:1, 3-16:1, 4-16:1) [mitochondrial membrane] → 1.37587 cardiolipin backbone [mitochondrial membrane] + 0.256429 C16:0 chain [cytosol] + 0.508826 C16:1 chain [cytosol] + 0.282467 C18:1 chain [cytosol]. cardiolipin (1-16:0, 2-18:1, 3-16:1, 4-16:1) [mitochondrial membrane] SLIME rxn, no gene assigned. pseudo-reaction part of the SLIMEr formalism (PR #112); units in mg/gDWh
- cardiolipin (1-16:0, 2-18:1, 3-18:0, 4-16:1) [mitochondrial membrane] → 1.40796 cardiolipin backbone [mitochondrial membrane] + 0.256429 C16:0 chain [cytosol] + 0.254413 C16:1 chain [cytosol] + 0.284483 C18:0 chain [cytosol] + 0.282467 C18:1 chain [cytosol]. cardiolipin (1-16:0, 2-18:1, 3-18:0, 4-16:1) [mitochondrial membrane] SLIME rxn, no gene assigned. pseudo-reaction part of the SLIMEr formalism (PR #112); units in mg/gDWh
- cardiolipin (1-16:0, 2-18:1, 3-18:1, 4-16:1) [mitochondrial membrane] → 1.40393 cardiolipin backbone [mitochondrial membrane] + 0.256429 C16:0 chain [cytosol] + 0.254413 C16:1 chain [cytosol] + 0.564934 C18:1 chain [cytosol]. cardiolipin (1-16:0, 2-18:1, 3-18:1, 4-16:1) [mitochondrial membrane] SLIME rxn, no gene assigned. pseudo-reaction part of the SLIMEr formalism (PR #112); units in mg/gDWh
- cardiolipin (1-16:0, 2-18:1, 3-16:0, 4-18:1) [mitochondrial membrane] → 1.40796 cardiolipin backbone [mitochondrial membrane] + 0.512858 C16:0 chain [cytosol] + 0.564934 C18:1 chain [cytosol]. cardiolipin (1-16:0, 2-18:1, 3-16:0, 4-18:1) [mitochondrial membrane] SLIME rxn, no gene assigned. pseudo-reaction part of the SLIMEr formalism (PR #112); units in mg/gDWh
- cardiolipin (1-16:0, 2-18:1, 3-16:1, 4-18:1) [mitochondrial membrane] → 1.40393 cardiolipin backbone [mitochondrial membrane] + 0.256429 C16:0 chain [cytosol] + 0.254413 C16:1 chain [cytosol] + 0.564934 C18:1 chain [cytosol]. cardiolipin (1-16:0, 2-18:1, 3-16:1, 4-18:1) [mitochondrial membrane] SLIME rxn, no gene assigned. pseudo-reaction part of the SLIMEr formalism (PR #112); units in mg/gDWh
- cardiolipin (1-16:1, 2-18:1, 3-16:0, 4-16:1) [mitochondrial membrane] → 1.37789 cardiolipin backbone [mitochondrial membrane] + 0.256429 C16:0 chain [cytosol] + 0.508826 C16:1 chain [cytosol] + 0.282467 C18:1 chain [cytosol]. cardiolipin (1-16:1, 2-18:1, 3-16:0, 4-16:1) [mitochondrial membrane] SLIME rxn, no gene assigned. pseudo-reaction part of the SLIMEr formalism (PR #112); units in mg/gDWh
- cardiolipin (1-16:1, 2-18:1, 3-16:1, 4-16:1) [mitochondrial membrane] → 1.37386 cardiolipin backbone [mitochondrial membrane] + 0.763239 C16:1 chain [cytosol] + 0.282467 C18:1 chain [cytosol]. cardiolipin (1-16:1, 2-18:1, 3-16:1, 4-16:1) [mitochondrial membrane] SLIME rxn, no gene assigned. pseudo-reaction part of the SLIMEr formalism (PR #112); units in mg/gDWh
- cardiolipin (1-16:1, 2-18:1, 3-18:0, 4-16:1) [mitochondrial membrane] → 1.40594 cardiolipin backbone [mitochondrial membrane] + 0.508826 C16:1 chain [cytosol] + 0.284483 C18:0 chain [cytosol] + 0.282467 C18:1 chain [cytosol]. cardiolipin (1-16:1, 2-18:1, 3-18:0, 4-16:1) [mitochondrial membrane] SLIME rxn, no gene assigned. pseudo-reaction part of the SLIMEr formalism (PR #112); units in mg/gDWh
- cardiolipin (1-16:1, 2-18:1, 3-18:1, 4-16:1) [mitochondrial membrane] → 1.40191 cardiolipin backbone [mitochondrial membrane] + 0.508826 C16:1 chain [cytosol] + 0.564934 C18:1 chain [cytosol]. cardiolipin (1-16:1, 2-18:1, 3-18:1, 4-16:1) [mitochondrial membrane] SLIME rxn, no gene assigned. pseudo-reaction part of the SLIMEr formalism (PR #112); units in mg/gDWh
- cardiolipin (1-16:1, 2-18:1, 3-16:0, 4-18:1) [mitochondrial membrane] → 1.40594 cardiolipin backbone [mitochondrial membrane] + 0.256429 C16:0 chain [cytosol] + 0.254413 C16:1 chain [cytosol] + 0.564934 C18:1 chain [cytosol]. cardiolipin (1-16:1, 2-18:1, 3-16:0, 4-18:1) [mitochondrial membrane] SLIME rxn, no gene assigned. pseudo-reaction part of the SLIMEr formalism (PR #112); units in mg/gDWh
- cardiolipin (1-16:1, 2-18:1, 3-16:1, 4-18:1) [mitochondrial membrane] → 1.40191 cardiolipin backbone [mitochondrial membrane] + 0.508826 C16:1 chain [cytosol] + 0.564934 C18:1 chain [cytosol]. cardiolipin (1-16:1, 2-18:1, 3-16:1, 4-18:1) [mitochondrial membrane] SLIME rxn, no gene assigned. pseudo-reaction part of the SLIMEr formalism (PR #112); units in mg/gDWh
- cardiolipin (1-18:1, 2-18:1, 3-16:0, 4-16:1) [mitochondrial membrane] → 1.40594 cardiolipin backbone [mitochondrial membrane] + 0.256429 C16:0 chain [cytosol] + 0.254413 C16:1 chain [cytosol] + 0.564934 C18:1 chain [cytosol]. cardiolipin (1-18:1, 2-18:1, 3-16:0, 4-16:1) [mitochondrial membrane] SLIME rxn, no gene assigned. pseudo-reaction part of the SLIMEr formalism (PR #112); units in mg/gDWh
- cardiolipin (1-18:1, 2-18:1, 3-16:1, 4-16:1) [mitochondrial membrane] → 1.40191 cardiolipin backbone [mitochondrial membrane] + 0.508826 C16:1 chain [cytosol] + 0.564934 C18:1 chain [cytosol]. cardiolipin (1-18:1, 2-18:1, 3-16:1, 4-16:1) [mitochondrial membrane] SLIME rxn, no gene assigned. pseudo-reaction part of the SLIMEr formalism (PR #112); units in mg/gDWh
- cardiolipin (1-18:1, 2-18:1, 3-18:0, 4-16:1) [mitochondrial membrane] → 1.434 cardiolipin backbone [mitochondrial membrane] + 0.254413 C16:1 chain [cytosol] + 0.284483 C18:0 chain [cytosol] + 0.564934 C18:1 chain [cytosol]. cardiolipin (1-18:1, 2-18:1, 3-18:0, 4-16:1) [mitochondrial membrane] SLIME rxn, no gene assigned. pseudo-reaction part of the SLIMEr formalism (PR #112); units in mg/gDWh
- cardiolipin (1-18:1, 2-18:1, 3-18:1, 4-16:1) [mitochondrial membrane] → 1.42997 cardiolipin backbone [mitochondrial membrane] + 0.254413 C16:1 chain [cytosol] + 0.8474 C18:1 chain [cytosol]. cardiolipin (1-18:1, 2-18:1, 3-18:1, 4-16:1) [mitochondrial membrane] SLIME rxn, no gene assigned. pseudo-reaction part of the SLIMEr formalism (PR #112); units in mg/gDWh
- cardiolipin (1-18:1, 2-18:1, 3-16:0, 4-18:1) [mitochondrial membrane] → 1.434 cardiolipin backbone [mitochondrial membrane] + 0.256429 C16:0 chain [cytosol] + 0.8474 C18:1 chain [cytosol]. cardiolipin (1-18:1, 2-18:1, 3-16:0, 4-18:1) [mitochondrial membrane] SLIME rxn, no gene assigned. pseudo-reaction part of the SLIMEr formalism (PR #112); units in mg/gDWh
- cardiolipin (1-18:1, 2-18:1, 3-16:1, 4-18:1) [mitochondrial membrane] → 1.42997 cardiolipin backbone [mitochondrial membrane] + 0.254413 C16:1 chain [cytosol] + 0.8474 C18:1 chain [cytosol]. cardiolipin (1-18:1, 2-18:1, 3-16:1, 4-18:1) [mitochondrial membrane] SLIME rxn, no gene assigned. pseudo-reaction part of the SLIMEr formalism (PR #112); units in mg/gDWh
- cardiolipin (1-16:0, 2-16:1, 3-18:1, 4-18:1) [mitochondrial membrane] → 1.40393 cardiolipin backbone [mitochondrial membrane] + 0.256429 C16:0 chain [cytosol] + 0.254413 C16:1 chain [cytosol] + 0.564934 C18:1 chain [cytosol]. cardiolipin (1-16:0, 2-16:1, 3-18:1, 4-18:1) [mitochondrial membrane] SLIME rxn, no gene assigned. pseudo-reaction part of the SLIMEr formalism (PR #112); units in mg/gDWh
- cardiolipin (1-16:1, 2-16:1, 3-18:1, 4-18:1) [mitochondrial membrane] → 1.40191 cardiolipin backbone [mitochondrial membrane] + 0.508826 C16:1 chain [cytosol] + 0.564934 C18:1 chain [cytosol]. cardiolipin (1-16:1, 2-16:1, 3-18:1, 4-18:1) [mitochondrial membrane] SLIME rxn, no gene assigned. pseudo-reaction part of the SLIMEr formalism (PR #112); units in mg/gDWh
- cardiolipin (1-18:0, 2-16:1, 3-18:1, 4-18:1) [mitochondrial membrane] → 1.43198 cardiolipin backbone [mitochondrial membrane] + 0.254413 C16:1 chain [cytosol] + 0.284483 C18:0 chain [cytosol] + 0.564934 C18:1 chain [cytosol]. cardiolipin (1-18:0, 2-16:1, 3-18:1, 4-18:1) [mitochondrial membrane] SLIME rxn, no gene assigned. pseudo-reaction part of the SLIMEr formalism (PR #112); units in mg/gDWh
- cardiolipin (1-18:1, 2-16:1, 3-18:1, 4-18:1) [mitochondrial membrane] → 1.42997 cardiolipin backbone [mitochondrial membrane] + 0.254413 C16:1 chain [cytosol] + 0.8474 C18:1 chain [cytosol]. cardiolipin (1-18:1, 2-16:1, 3-18:1, 4-18:1) [mitochondrial membrane] SLIME rxn, no gene assigned. pseudo-reaction part of the SLIMEr formalism (PR #112); units in mg/gDWh
- cardiolipin (1-16:0, 2-18:1, 3-18:1, 4-18:1) [mitochondrial membrane] → 1.43198 cardiolipin backbone [mitochondrial membrane] + 0.256429 C16:0 chain [cytosol] + 0.8474 C18:1 chain [cytosol]. cardiolipin (1-16:0, 2-18:1, 3-18:1, 4-18:1) [mitochondrial membrane] SLIME rxn, no gene assigned. pseudo-reaction part of the SLIMEr formalism (PR #112); units in mg/gDWh
- cardiolipin (1-16:1, 2-18:1, 3-18:1, 4-18:1) [mitochondrial membrane] → 1.42997 cardiolipin backbone [mitochondrial membrane] + 0.254413 C16:1 chain [cytosol] + 0.8474 C18:1 chain [cytosol]. cardiolipin (1-16:1, 2-18:1, 3-18:1, 4-18:1) [mitochondrial membrane] SLIME rxn, no gene assigned. pseudo-reaction part of the SLIMEr formalism (PR #112); units in mg/gDWh